GCF_020709275.1 (pascalaldo/bigg_models_data): Citric Acid Cycle
Organism: an organism or community that the file does not name
7 reactions and 6 genes.
The model file names no subsystems; reactions are grouped by the subsystem or pathway that their identifiers have in BiGG, VMH, KEGG or MetaCyc, so a group may be only a fragment of its pathway.

1. Fumarase, EC 4.2.1.2
   Fumarate + H2O <-> L-Malate  (cytosol)
   Genes: CLOINNGCF_020709275_19645

2. Malate dehydrogenase, EC 1.1.1.299, 1.1.1.37
   L-Malate + NAD+ <-> H+ + NADH + Oxaloacetate  (cytosol)
   Genes: CLOINNGCF_020709275_06995

3. Citrate synthase, EC 2.3.3.1, 2.3.3.16, 2.3.3.3
   Acetyl-CoA + H2O + Oxaloacetate -> Citrate + CoA + H+  (cytosol)
   Genes: CLOINNGCF_020709275_00550 or CLOINNGCF_020709275_10120

4. Aconitate hydratase, EC 4.2.1.3
   Citrate <-> Isocitrate  (cytosol)
   Genes: CLOINNGCF_020709275_10125

5. Aconitase (half-reaction B, Isocitrate hydro-lyase), EC 4.2.1.3
   Cis-Aconitate + H2O <-> Isocitrate  (cytosol)
   Genes: CLOINNGCF_020709275_10125

6. Isocitrate dehydrogenase (NADP), EC 1.1.1.42
   Isocitrate + NADP+ <-> 2-Oxoglutarate + CO2 + NADPH  (cytosol)
   Genes: CLOINNGCF_020709275_10115

7. Aconitase (half-reaction A, Citrate hydro-lyase), EC 4.2.1.3
   Citrate <-> Cis-Aconitate + H2O  (cytosol)
   Genes: CLOINNGCF_020709275_10125

Genes: CLOINNGCF_020709275_10125, CLOINNGCF_020709275_00550, CLOINNGCF_020709275_10120, CLOINNGCF_020709275_19645, CLOINNGCF_020709275_10115, CLOINNGCF_020709275_06995